One subsystem of kegg_model (ArnaudBelcour/kegg2bipartitegraph), a genome-scale metabolic model of an organism or community that the file does not name: 61 reactions and 22 genes.

1. side chain-elongation
   L-Phenylalanine => L-Homophenylalanine  (cytosol)

2. L-phenylalanine,NADPH:oxygen oxidoreductase (N-hydroxylating, decarboxylating)
   L-Homophenylalanine + 2 Oxygen + 2 NADPH + 2 H+ => 3-Phenylpropionaldoxim + 2 NADP+ + CO2 + 3 H2O  (cytosol)

3. L-tryptophan,[reduced NADPH---hemoprotein reductase]:oxygen oxidoreductase (N-hydroxylating)
   L-Tryptophan + 2 [Reduced NADPH---hemoprotein reductase] + 2 Oxygen => Indole-3-acetaldehyde oxime + 2 [Oxidized NADPH---hemoprotein reductase] + CO2 + 3 H2O  (cytosol)
   Genes: K11812 or K11813

4. indole-3-acetaldehyde-oxime,NADPH:oxidoreductase
   Indole-3-acetaldehyde oxime + L-Cysteine + NADPH + Oxygen + H+ => S-(Indolylmethylthiohydroximoyl)-L-cysteine + NADP+ + 2 H2O  (cytosol)
   Genes: K11818

5. rxn12019
   S-(Indolylmethylthiohydroximoyl)-L-cysteine + H2O => Indolylmethylthiohydroximate + Pyruvate + Ammonia  (cytosol)
   Genes: K11819

6. UDP-glucose:N-hydroxy-2-phenylethanethioamide S-beta-D-glucosyltransferase
   Indolylmethylthiohydroximate + UDP-glucose => Indolylmethyl-desulfoglucosinolate + UDP  (cytosol)
   Genes: K11820

7. 3'-phosphoadenylyl-sulfate:indolylmethyl-desulfoglucosinolate sulfotransferase
   Indolylmethyl-desulfoglucosinolate + 3'-Phosphoadenylyl sulfate => Glucobrassicin + Adenosine 3',5'-bisphosphate  (cytosol)
   Genes: K11821

8. L-phenylalanine,NADPH:oxygen oxidoreductase (N-hydroxylating)
   L-Phenylalanine + 2 Oxygen + 2 [Reduced NADPH---hemoprotein reductase] => (E)-Phenylacetaldoxime + 2 [Oxidized NADPH---hemoprotein reductase] + CO2 + 3 H2O  (cytosol)
   Genes: K12153

9. phenylacetaldehyde-oxime,NADPH:oxygen oxidoreductase (adding cysteine)
   (E)-Phenylacetaldoxime + L-Cysteine + NADPH + Oxygen + H+ => S-(Phenylacetothiohydroximoyl)-L-cysteine + NADP+ + 2 H2O  (cytosol)
   Genes: K11818

10. S-(phenylacetothiohydroximoyl)-L-cysteine phenylacetothiohydroximate-lyase (deaminating; pyruvate-forming)
   S-(Phenylacetothiohydroximoyl)-L-cysteine + H2O => Phenylacetothiohydroximate + Pyruvate + Ammonia  (cytosol)
   Genes: K11819

11. UDPglucose:thiohydroximate S-beta-D-glucosyltransferase
   UDP-glucose + Phenylacetothiohydroximate => UDP + Desulfoglucotropeolin  (cytosol)
   Genes: K11820

12. 3'-phosphoadenylylsulfate:desulfoglucosinolate sulfotransferase
   3'-Phosphoadenylyl sulfate + Desulfoglucotropeolin => Adenosine 3',5'-bisphosphate + Glucotropaeolin  (cytosol)
   Genes: K11821

13. L-leucine,NADPH:oxygen oxidoreductase (N-hydroxylating, decarboxylating)
   L-Leucine + 2 Oxygen + 2 NADPH + 2 H+ => 3-Methylbutyraldehyde oxime + 3 H2O + 2 NADP+ + CO2  (cytosol)

14. 3'-phosphoadenylyl-sulfate:7-methylthioheptyl-desulfoglucosinolate sulfotransferase
   3'-Phosphoadenylyl sulfate + 7-Methylthioheptyl-desulfoglucosinolate => Adenosine 3',5'-bisphosphate + 7-Methylthioheptyl glucosinolate  (cytosol)
   Genes: K22321

15. L-valine:2-oxoglutarate aminotransferase
   L-Valine + 2-Oxoglutarate => 3-Methyl-2-oxobutanoic acid + L-Glutamate  (cytosol)
   Genes: K00826

16. L-isoleucine,[reduced NADPH---hemoprotein reductase]:oxygen oxidoreductase (N-hydroxylating)
   L-Isoleucine + 2 Oxygen + 2 [Reduced NADPH---hemoprotein reductase] => (E)-2-Methylbutanal oxime + 2 [Oxidized NADPH---hemoprotein reductase] + CO2 + 3 H2O  (cytosol)
   Genes: K14984

17. L-isoleucine:2-oxoglutarate aminotransferase
   L-Isoleucine + 2-Oxoglutarate => (S)-3-Methyl-2-oxopentanoic acid + L-Glutamate  (cytosol)
   Genes: K00826

18. L-valine,[reduced NADPH---hemoprotein reductase]:oxygen oxidoreductase (N-hydroxylating)
   L-Valine + 2 Oxygen + 2 [Reduced NADPH---hemoprotein reductase] => (E)-2-Methylpropanal oxime + 2 [Oxidized NADPH---hemoprotein reductase] + CO2 + 3 H2O  (cytosol)
   Genes: K13401

19. L-leucine:2-oxoglutarate aminotransferase
   L-Leucine + 2-Oxoglutarate => 4-Methyl-2-oxopentanoate + L-Glutamate  (cytosol)
   Genes: K00826

20. L-tyrosine,[reduced NADPH-hemoprotein reductase]:oxygen oxidoreductase (N-hydroxylating)
   L-Tyrosine + 2 Oxygen + 2 [Reduced NADPH---hemoprotein reductase] => (E)-4-Hydroxyphenylacetaldehyde oxime + 2 [Oxidized NADPH---hemoprotein reductase] + 3 H2O + CO2  (cytosol)
   Genes: K13027

21. 4-hydroxyphenylacetaldehyde-oxime,NADPH:oxygen oxidoreductase (adding cysteine)
   (E)-4-Hydroxyphenylacetaldehyde oxime + L-Cysteine + NADPH + Oxygen + H+ => S-(Hydroxyphenylacetothiohydroximoyl)-L-cysteine + NADP+ + 2 H2O  (cytosol)
   Genes: K11818

22. S-(hydroxyphenylacetothiohydroximoyl)-L-cysteine phenylacetothiohydroximate-lyase (deaminating; pyruvate-forming)
   S-(Hydroxyphenylacetothiohydroximoyl)-L-cysteine + H2O => p-Hydroxyphenylacetothiohydroximate + Pyruvate + Ammonia  (cytosol)
   Genes: K11819

23. UDP-glucose:p-hydroxyphenylacetothiohydroximate S-beta-D-glucosyltransferase
   p-Hydroxyphenylacetothiohydroximate + UDP-glucose => p-Hydroxybenzyldesulphoglucosinolate + UDP  (cytosol)

24. 3'-phosphoadenylyl-sulfate:desulfo-p-hydroxybenzylglucosinolate sulfotransferase
   p-Hydroxybenzyldesulphoglucosinolate + 3'-Phosphoadenylyl sulfate => Sinalbin + Adenosine 3',5'-bisphosphate  (cytosol)
   Genes: K11821

25. 3'-phosphoadenylyl-sulfate:4-methylthiobutyl-desulfoglucosinolate sulfotransferase
   4-Methylthiobutyl-desulfoglucosinolate + 3'-Phosphoadenylyl sulfate => Glucoerucin + Adenosine 3',5'-bisphosphate  (cytosol)
   Genes: K11821 or K22321

26. 3'-phosphoadenylyl-sulfate:8-methylthiooctyl-desulfoglucosinolate sulfotransferase
   3'-Phosphoadenylyl sulfate + 8-Methylthiooctyl-desulfoglucosinolate => Adenosine 3',5'-bisphosphate + 8-Methylthiooctyl glucosinolate  (cytosol)
   Genes: K22321

27. acetyl-CoA:6-methylthio-2-oxohexanoate C-acetyltransferase (thioester-hydrolysing, carboxymethyl-forming)
   2-Oxo-6-methylthiohexanoic acid + Acetyl-CoA + H2O => 2-(4'-Methylthio)butylmalic acid + CoA  (cytosol)
   Genes: K15742

28. 2-(3'-methylthio)butylmalate hydroxymutase
   2-(4'-Methylthio)butylmalic acid => 3-(4'-Methylthio)butylmalic acid  (cytosol)
   Genes: K01703 or K21359

29. 3-(4'-methylthio)butylmalate:NAD+ oxidoreductase (decarboxylating)
   3-(4'-Methylthio)butylmalic acid + NAD+ => 2-Oxo-7-methylthioheptanoic acid + CO2 + NADH + H+  (cytosol)
   Genes: K21360

30. trihomomethionine:2-oxo-acid aminotransferase
   2-Oxo-7-methylthioheptanoic acid + L-Amino acid => Trihomomethionine + 2-Oxo acid  (cytosol)

31. L-methionine:2-oxo-acid aminotransferase
   L-Methionine + 2-Oxo acid => 4-Methylthio-2-oxobutanoic acid + L-Amino acid  (cytosol)
   Genes: K14287 or K21346

32. pentahomomethionine:2-oxo-acid aminotransferase
   2-Oxo-9-methylthiononanoic acid + L-Amino acid => Pentahomomethionine + 2-Oxo acid  (cytosol)

33. pentahomomethionine,[NADPH---hemoprotein reductase]:oxygen oxidoreductase
   Pentahomomethionine + 2 [Reduced NADPH---hemoprotein reductase] + 2 Oxygen => 8-Methylthiooctanaldoxime + 2 [Oxidized NADPH---hemoprotein reductase] + CO2 + 3 H2O  (cytosol)
   Genes: K12154 or K12155

34. homomethionine:2-oxo-acid aminotransferase
   2-Oxo-5-methylthiopentanoic acid + L-Amino acid => Homomethionine + 2-Oxo acid  (cytosol)
   Genes: K00826

35. homomethionine,[NADPH---hemoprotein reductase]:oxygen oxidoreductase
   Homomethionine + 2 [Reduced NADPH---hemoprotein reductase] + 2 Oxygen => 4-Methylthiobutanaldoxime + 2 [Oxidized NADPH---hemoprotein reductase] + CO2 + 3 H2O  (cytosol)
   Genes: K12154

36. 4-methylthiobutanaldoxime,[reduced NADPH---hemoprotein reductase]:oxygen oxidoreductase (adding cysteine)
   4-Methylthiobutanaldoxime + L-Cysteine + [Reduced NADPH---hemoprotein reductase] + Oxygen => S-(4-Methylthiobutylthiohydroximoyl)-L-cysteine + [Oxidized NADPH---hemoprotein reductase] + 2 H2O  (cytosol)
   Genes: K12156

37. S-(4-methylthiobutylthiohydroximoyl)-L-cysteine 4-methylthiobutylthiohydroximate-lyase (deaminating; pyruvate-forming)
   S-(4-Methylthiobutylthiohydroximoyl)-L-cysteine + H2O => 4-Methylthiobutylthiohydroximate + Pyruvate + Ammonia  (cytosol)
   Genes: K11819

38. UDP-glucose:4-methylthiobutylthiohydroximate S-beta-D-glucosyltransferase
   4-Methylthiobutylthiohydroximate + UDP-glucose => 3-Methylthiopropyl-desulfoglucosinolate + UDP  (cytosol)
   Genes: K11820

39. 3'-phosphoadenylyl-sulfate:3-methylthiopropyl-desulfoglucosinolate sulfotransferase
   3-Methylthiopropyl-desulfoglucosinolate + 3'-Phosphoadenylyl sulfate => Glucoiberverin + Adenosine 3',5'-bisphosphate  (cytosol)
   Genes: K11821 or K22321

40. dihomomethionine:2-oxo-acid aminotransferase
   2-Oxo-6-methylthiohexanoic acid + L-Amino acid => Dihomomethionine + 2-Oxo acid  (cytosol)
   Genes: K00826

41. dihomomethionine,[NADPH---hemoprotein reductase]:oxygen oxidoreductase
   Dihomomethionine + 2 [Reduced NADPH---hemoprotein reductase] + 2 Oxygen => 5-Methylthiopentanaldoxime + 2 [Oxidized NADPH---hemoprotein reductase] + CO2 + 3 H2O  (cytosol)
   Genes: K12154

42. tetrahomomethionine:2-oxo-acid aminotransferase
   2-Oxo-8-methylthiooctanoic acid + L-Amino acid => Tetrahomomethionine + 2-Oxo acid  (cytosol)

43. tetrahomomethionine,[NADPH---hemoprotein reductase]:oxygen oxidoreductase
   Tetrahomomethionine + 2 [Reduced NADPH---hemoprotein reductase] + 2 Oxygen => 7-Methylthioheptanaldoxime + 2 [Oxidized NADPH---hemoprotein reductase] + CO2 + 3 H2O  (cytosol)
   Genes: K12154

44. hexahomomethionine:2-oxo-acid aminotransferase
   2-Oxo-10-methylthiodecanoic acid + L-Amino acid => Hexahomomethionine + 2-Oxo acid  (cytosol)

45. hexahomomethionine,[NADPH---hemoprotein reductase]:oxygen oxidoreductase
   Hexahomomethionine + 2 [Reduced NADPH---hemoprotein reductase] + 2 Oxygen => 9-Methylthiononanaldoxime + 2 [Oxidized NADPH---hemoprotein reductase] + CO2 + 3 H2O  (cytosol)
   Genes: K12154 or K12155

46. acetyl-CoA:4-methylthio-2-oxobutanoate C-acetyltransferase (thioester-hydrolysing, carboxymethyl-forming)
   4-Methylthio-2-oxobutanoic acid + Acetyl-CoA + H2O => 2-(2'-Methylthio)ethylmalic acid + CoA  (cytosol)
   Genes: K15741 or K15742

47. 2-(2'-methylthio)ethylmalate hydroxymutase
   2-(2'-Methylthio)ethylmalic acid => 3-(2'-Methylthio)ethylmalic acid  (cytosol)
   Genes: K01703 or K21359

48. 3-(2'-methylthio)ethylmalate:NAD+ oxidoreductase (decarboxylating)
   3-(2'-Methylthio)ethylmalic acid + NAD+ => 2-Oxo-5-methylthiopentanoic acid + CO2 + NADH + H+  (cytosol)
   Genes: K21360

49. acetyl-CoA:5-methylthio-2-oxopentanoate C-acetyltransferase (thioester-hydrolysing, carboxymethyl-forming)
   2-Oxo-5-methylthiopentanoic acid + Acetyl-CoA + H2O => 2-(3'-Methylthio)propylmalic acid + CoA  (cytosol)
   Genes: K15741 or K15742

50. 2-(3'-methylthio)propylmalate hydroxymutase
   2-(3'-Methylthio)propylmalic acid => 3-(3'-Methylthio)propylmalic acid  (cytosol)
   Genes: K01703 or K21359

51. 3-(3'-methylthio)propylmalate:NAD+ oxidoreductase (decarboxylating)
   3-(3'-Methylthio)propylmalic acid + NAD+ => 2-Oxo-6-methylthiohexanoic acid + CO2 + NADH + H+  (cytosol)
   Genes: K21360

52. trihomomethionine,[NADPH---hemoprotein reductase]:oxygen oxidoreductase
   Trihomomethionine + 2 [Reduced NADPH---hemoprotein reductase] + 2 Oxygen => 6-Methylthiohexanaldoxime + 2 [Oxidized NADPH---hemoprotein reductase] + CO2 + 3 H2O  (cytosol)
   Genes: K12154

53. acetyl-CoA:7-methylthio-2-oxoheptanoate C-acetyltransferase (thioester-hydrolysing, carboxymethyl-forming)
   2-Oxo-7-methylthioheptanoic acid + Acetyl-CoA + H2O => 2-(5'-Methylthio)pentylmalic acid + CoA  (cytosol)
   Genes: K15742

54. 2-(3'-methylthio)pentylmalate hydroxymutase
   2-(5'-Methylthio)pentylmalic acid => 3-(5'-Methylthio)pentylmalic acid  (cytosol)
   Genes: K01703 or K21359

55. 3-(5'-methylthio)pentylmalate:NAD+ oxidoreductase (decarboxylating)
   3-(5'-Methylthio)pentylmalic acid + NAD+ => 2-Oxo-8-methylthiooctanoic acid + CO2 + NADH + H+  (cytosol)
   Genes: K21360

56. acetyl-CoA:8-methylthio-2-oxooctanoate C-acetyltransferase (thioester-hydrolysing, carboxymethyl-forming)
   2-Oxo-8-methylthiooctanoic acid + Acetyl-CoA + H2O => 2-(6'-Methylthio)hexylmalic acid + CoA  (cytosol)
   Genes: K15742

57. 2-(3'-methylthio)hexylmalate hydroxymutase
   2-(6'-Methylthio)hexylmalic acid => 3-(6'-Methylthio)hexylmalic acid  (cytosol)
   Genes: K01703 or K21359

58. 3-(6'-methylthio)hexylmalate:NAD+ oxidoreductase (decarboxylating)
   3-(6'-Methylthio)hexylmalic acid + NAD+ => 2-Oxo-9-methylthiononanoic acid + CO2 + NADH + H+  (cytosol)
   Genes: K21360

59. acetyl-CoA:9-methylthio-2-oxononanoate C-acetyltransferase (thioester-hydrolysing, carboxymethyl-forming)
   2-Oxo-9-methylthiononanoic acid + Acetyl-CoA + H2O => 2-(7'-Methylthio)heptylmalic acid + CoA  (cytosol)
   Genes: K15742

60. 2-(3'-methylthio)heptylmalate hydroxymutase
   2-(7'-Methylthio)heptylmalic acid => 3-(7'-Methylthio)heptylmalic acid  (cytosol)
   Genes: K01703 or K21359

61. 3-(7'-methylthio)heptylmalate:NAD+ oxidoreductase (decarboxylating)
   3-(7'-Methylthio)heptylmalic acid + NAD+ => 2-Oxo-10-methylthiodecanoic acid + CO2 + NADH + H+  (cytosol)
   Genes: K21360

Subsystem: Glucosinolate biosynthesis